AGORA2 Bifidobacterium longum subsp longum 2 2B: Ubiquinone and other terpenoid-quinone biosynthesis
Organism: Bifidobacterium longum subsp longum 2 2B
21 reactions and 2 genes.

1. Chorismate pyruvate lyase (CHRPL), EC 4.1.3.40
   chorismate → 4-hydroxybenzoate + Pyruvate  (cytosol)

2. Hydroxybenzoate octaprenyltransferase (HBZOPT), EC 2.5.1.39
   4-hydroxybenzoate + all-trans-Octaprenyl diphosphate → 3-Octaprenyl-4-hydroxybenzoate + Diphosphate  (cytosol)

3. Octaprenyl-hydroxybenzoate decarboxylase (OPHBDC), EC 4.1.1.-
   3-Octaprenyl-4-hydroxybenzoate + proton → 2-Octaprenylphenol + Carbon dioxide  (cytosol)

4. 2-Octaprenylphenol hydroxylase (anaerobic) (OPHHX3)
   2-Octaprenylphenol + 2 ATP + 3 Water + Nicotinamide adenine dinucleotide → 2-Octaprenyl-6-hydroxyphenol + 2 ADP + 3 proton + Nicotinamide adenine dinucleotide - reduced + 2 hydrogenphosphate  (cytosol)

5. 2-octaprenyl-6-hydroxyphenol methylase (OHPHM), EC 2.1.1.222, 2.1.1.64
   2-Octaprenyl-6-hydroxyphenol + S-Adenosyl-L-methionine → 2-Octaprenyl-6-methoxyphenol + S-Adenosyl-L-homocysteine + proton  (cytosol)

6. 2-octaprenyl-6-methoxyphenol hydroxylase (anaerobic) (OMPHHX3), EC 1.14.13.-
   2-Octaprenyl-6-methoxyphenol + 2 ATP + 3 Water + Nicotinamide adenine dinucleotide → 2-Octaprenyl-6-methoxy-1,4-benzoquinol + 2 ADP + 3 proton + Nicotinamide adenine dinucleotide - reduced + 2 hydrogenphosphate  (cytosol)

7. 2-Octaprenyl-6-methoxy-benzoquinol methylase (OMBZLM), EC 2.1.1.201
   2-Octaprenyl-6-methoxy-1,4-benzoquinol + S-Adenosyl-L-methionine → 2-Octaprenyl-3-methyl-6-methoxy- 1,4-benzoquinol + S-Adenosyl-L-homocysteine + proton  (cytosol)

8. 2-Octaprenyl-3-methyl-6-methoxy-1,4-benzoquinol hydroxylase (anaerobic) (OMMBLHX3), EC 1.14.13.-
   2-Octaprenyl-3-methyl-6-methoxy- 1,4-benzoquinol + 2 ATP + 3 Water + Nicotinamide adenine dinucleotide → 2-Octaprenyl-3-methyl-5-hydroxy-6-methoxy-1,4-benzoquinol + 2 ADP + 3 proton + Nicotinamide adenine dinucleotide - reduced + 2 hydrogenphosphate  (cytosol)

9. 3-Dimethylubiquinonol 3-methyltransferase (DMQMT), EC 2.1.1.64
   2-Octaprenyl-3-methyl-5-hydroxy-6-methoxy-1,4-benzoquinol + S-Adenosyl-L-methionine → S-Adenosyl-L-homocysteine + proton + Ubiquinol-8  (cytosol)

10. S-adenosylmethione:2-demthylmenaquinone methyltransferase (menaquinone 7), reversed (AMMQT7rev), EC 2.1.1.163
   S-Adenosyl-L-homocysteine + proton + Menaquinone 7 → 2-Demethylmenaquinone 7 + S-Adenosyl-L-methionine  (cytosol)

11. 1,4-dihydroxy-2-naphthoate polyprenyltransferase (DHNAOT7), EC 2.5.1.74
   2-Demethylmenaquinone 7 + Carbon dioxide + Nicotinamide adenine dinucleotide - reduced + Diphosphate → 1,4-Dihydroxy-2-naphthoate + all-trans-Heptaprenyl diphosphate + Nicotinamide adenine dinucleotide  (cytosol)

12. 1,4-dihydroxy-2-naphthoate octaprenyltransferase (EC 2.5.1.74) (DHNAOPT)
   1,4-Dihydroxy-2-naphthoate + Phytyl diphosphate ⇌ Carbon dioxide + Demethylphylloquinone + proton + Diphosphate  (cytosol)
   Genes: WP_007056736.1

13. 1,4-dihydroxy-2-naphthoate octaprenyltransferase (DHNAOT)
   1,4-Dihydroxy-2-naphthoate + all-trans-Octaprenyl diphosphate → 2-Demethylmenaquinone 8 + Carbon dioxide + proton + Diphosphate  (cytosol)
   Genes: 1161745.3.501.peg

14. S-adenosylmethione:2-demthylmenaquinone methyltransferase (menaquinone 8) (AMMQT8r)
   2-Demethylmenaquinone 8 + S-Adenosyl-L-methionine ⇌ S-Adenosyl-L-homocysteine + proton + Menaquinone 8  (cytosol)

15. 1,4-dihydroxy-2-naphthoate octaprenyltransferase (DHNAOT4), EC 2.5.1.74
   1,4-Dihydroxy-2-naphthoate + proton + all-trans-Octaprenyl diphosphate → 2-Demethylmenaquinol 8 + Carbon dioxide + Diphosphate  (cytosol)
   Genes: WP_007056736.1

16. S-adenosylmethione:2-demthylmenaquinole methyltransferase (menaquinone 8) (AMMQLT8), EC 2.1.1.163
   2-Demethylmenaquinol 8 + S-Adenosyl-L-methionine → S-Adenosyl-L-homocysteine + proton + Menaquinol 8  (cytosol)

17. 2 succinyl 6 hydroxy 2 4 cyclohexadiene 1 carboxylate synthase (2S6HCC), EC 4.2.99.20, 2.2.1.9
   2-Oxoglutarate + proton + Isochorismate ⇌ 2-Succinyl-6-hydroxy-2,4-cyclohexadiene-1-carboxylate + Carbon dioxide + Pyruvate  (cytosol)

18. O-succinylbenzoate-CoA synthase (SUCBZS), EC 4.2.1.-
   2-Succinyl-6-hydroxy-2,4-cyclohexadiene-1-carboxylate → Water + o-Succinylbenzoate  (cytosol)

19. o-succinylbenzoate-CoA ligase (SUCBZL), EC 6.2.1.26
   ATP + Coenzyme A + o-Succinylbenzoate → AMP + Diphosphate + O-Succinylbenzoyl-CoA  (cytosol)

20. naphthoate synthase (NPHS), EC 4.1.3.36
   O-Succinylbenzoyl-CoA → Coenzyme A + 1,4-Dihydroxy-2-naphthoate  (cytosol)

21. isochorismate synthase (ICHORS), EC 5.4.99.6
   chorismate ⇌ Isochorismate  (cytosol)

Genes: WP_007056736.1, 1161745.3.501.peg